AGORA2 Lachnoclostridium nov ERR1204062: Folate metabolism
Organism: Lachnoclostridium nov ERR1204062
13 reactions and 11 genes.
Reactions are grouped by the subsystem they have in other AGORA2 strains.

- meso-2,6-Diaminoheptanedioate + H2O + NADP+ ⇌ H+ + L-2-Amino-6-oxopimelate + NADPH + Ammonium in the cytoplasm. Meso-diaminopimelate D-dehydrogenase (EC 1.4.1.16), encoded by ERR1204062.contigs.RAST.CDS.1080.
- ATP + Dihydropteroate + L-glutamate → ADP + 7,8-Dihydrofolate + H+ + phosphate in the cytoplasm. dihydrofolate synthase (EC 6.3.2.12), encoded by ERR1204062.contigs.RAST.CDS.2629 and ERR1204062.contigs.RAST.CDS.2629.
- 7,8-Dihydrofolate + NADP+ ⇌ Folate + NADPH in the cytoplasm. dihydrofolate reductase (EC 1.5.1.3), encoded by ERR1204062.contigs.RAST.CDS.452 or ERR1204062.contigs.RAST.CDS.2924 or ERR1204062.contigs.RAST.CDS.2896.
- 7,8-Dihydrofolate + H+ + NADPH ⇌ NADP+ + 5,6,7,8-Tetrahydrofolate in the cytoplasm. Dihydrofolate Reductase (EC 1.5.1.3), encoded by ERR1204062.contigs.RAST.CDS.2896 or ERR1204062.contigs.RAST.CDS.452 or ERR1204062.contigs.RAST.CDS.2924.
- ATP + L-glutamate + 5,6,7,8-Tetrahydrofolate → ADP + H+ + phosphate + Tetrahydrofolyl-[Glu](2) in the cytoplasm. TetrahydrofolateL-glutamate gamma-ligase (ADP-forming) (EC 6.3.2.17), encoded by ERR1204062.contigs.RAST.CDS.2629 and ERR1204062.contigs.RAST.CDS.2629.
- ATP + Formate + 5,6,7,8-Tetrahydrofolate → 10-Formyltetrahydrofolate + ADP + phosphate in the cytoplasm. Formate-Tetrahydrofolate Ligase (EC 6.3.2.17), encoded by ERR1204062.contigs.RAST.CDS.3142.
- 10-Formyltetrahydrofolate + ATP + 4 L-glutamate → 10-formyltetrahydrofolate-[Glu](5) + ADP + 3 H2O + H+ + phosphate in the cytoplasm. Folylpolyglutamate Synthetase (10Fthf) (EC 6.3.2.17), encoded by ERR1204062.contigs.RAST.CDS.2629 and ERR1204062.contigs.RAST.CDS.2629.
- H2O + 5,10-Methenyltetrahydrofolate ⇌ 10-Formyltetrahydrofolate + H+ in the cytoplasm. Methenyltetrahydrofolate Cyclohydrolase (EC 3.5.4.9), encoded by ERR1204062.contigs.RAST.CDS.3142 or (ERR1204062.contigs.RAST.CDS.1567 and ERR1204062.contigs.RAST.CDS.1567).
- 5-Formiminotetrahydrofolate + L-glutamate ⇌ N-Formimidoyl-L-glutamate + H+ + 5,6,7,8-Tetrahydrofolate in the cytoplasm. Glutamate formiminotransferase (EC 2.1.2.5) @ Glutamate formyltransferase, encoded by ERR1204062.contigs.RAST.CDS.2945.
- 5-Formiminotetrahydrofolate + 2 H+ ⇌ 5,10-Methenyltetrahydrofolate + Ammonium in the cytoplasm. Formiminotetrahydrofolate Cyclodeaminase (Ec 4.3.1.4) (EC 3.2.1.18), encoded by ERR1204062.contigs.RAST.CDS.2946.
- 5,10-Methylenetetrahydrofolate + NADP+ ⇌ 5,10-Methenyltetrahydrofolate + NADPH in the cytoplasm. Methylenetetrahydrofolate Dehydrogenase (NADP) (EC 1.5.1.5), encoded by ERR1204062.contigs.RAST.CDS.1567 and ERR1204062.contigs.RAST.CDS.1567.
- 5-formyltetrahydrofolate(2-) + ATP → ADP + 5,10-Methenyltetrahydrofolate + phosphate in the cytoplasm. 5-Formethyltetrahydrofolate Cyclo-Ligase (EC 6.3.3.2), encoded by ERR1204062.contigs.RAST.CDS.947.
- 5-Methyltetrahydrofolate + NADP+ ⇌ 2 H+ + 5,10-Methylenetetrahydrofolate + NADPH in the cytoplasm. methylenetetrahydrofolate reductase NADPH2 (EC 1.5.1.20), encoded by ERR1204062.contigs.RAST.CDS.1385.